Membrane Lipid Metabolism in an organism or community that the file does not name
Subsystem of SRR9275277.asm1 (Gibbons-Lab/2021_microbiome_course_data), a genome-scale metabolic model of an organism or community that the file does not name. It holds 15 reactions and 12 genes.
The model file names no subsystems; reactions are grouped by the subsystem or pathway that their identifiers have in BiGG, VMH, KEGG or MetaCyc, so a group may be only a fragment of its pathway.

- Acetyl-CoA + Octanoyl-CoA (n-C8:0CoA) <-> 3-Oxodecanoyl-CoA + CoA in the cytosol. Acetyl-CoA C-acyltransferase (octanoyl-CoA) (r) (EC 2.3.1.16, 2.3.1.9), no gene assigned.
- Acetyl-CoA + ATP + Bicarbonate -> ADP + H+ + Malonyl CoA + Phosphate in the cytosol. Acetyl-CoA carboxylase (EC 6.4.1.2), encoded by k141_23_8 or k141_31_85 or k141_31_87 or k141_66_61 or (k141_14_34 and k141_23_8) or (k141_23_6 and k141_23_7) or (k141_23_6 and k141_23_8) or (k141_23_8 and k141_31_85).
- Acyl carrier protein + Malonyl CoA <-> CoA + Malonyl-[acyl-carrier protein] in the cytosol. Malonyl-CoA-ACP transacylase (EC 2.3.1.-, 2.3.1.0, 2.3.1.39, 2.3.1.85, 2.3.1.86), encoded by k141_39_47 or (k141_39_47 and k141_69_130).
- FAD + Hexanoyl-CoA (n-C6:0CoA) <-> FADH2 + Trans-Hex-2-enoyl-CoA in the cytosol. Acyl-CoA dehydrogenase (hexanoyl-CoA) (EC 1.3.99.3), encoded by k141_19_25.
- FAD + Octanoyl-CoA (n-C8:0CoA) <-> FADH2 + Trans-Oct-2-enoyl-CoA in the cytosol. Acyl-CoA dehydrogenase (octanoyl-CoA) (EC 1.3.3.6, 1.3.8.7, 1.3.8.8, 1.3.99.-, 1.3.99.3), encoded by k141_19_25.
- Decanoyl-CoA (n-C10:0CoA) + FAD <-> Trans-Dec-2-enoyl-CoA + FADH2 in the cytosol. Acyl-CoA dehydrogenase (decanoyl-CoA) (EC 1.3.99.3), encoded by k141_19_25.
- Dodecanoyl-CoA (n-C12:0CoA) + FAD <-> Trans-Dodec-2-enoyl-CoA + FADH2 in the cytosol. Acyl-CoA dehydrogenase (dodecanoyl-CoA) (EC 1.3.3.6, 1.3.8.7, 1.3.8.8, 1.3.99.-, 1.3.99.3), encoded by k141_19_25.
- FAD + Tetradecanoyl-CoA (n-C14:0CoA) <-> FADH2 + Trans-Tetradec-2-enoyl-CoA in the cytosol. Acyl-CoA dehydrogenase (tetradecanoyl-CoA) (EC 1.3.3.6, 1.3.8.7, 1.3.8.8, 1.3.8.9, 1.3.99.-, 1.3.99.3), encoded by k141_19_25.
- Tetradecenoyl-CoA (n-C14:1CoA) <-> Trans-Tetradec-2-enoyl-CoA in the cytosol. 3-cis-2-trans-enoyl-CoA isomerase (EC 5.3.3.8), no gene assigned.
- FAD + Palmitoyl-CoA (n-C16:0CoA) <-> FADH2 + Trans-Hexadec-2-enoyl-CoA in the cytosol. Acyl-CoA dehydrogenase (hexadecanoyl-CoA) (EC 1.3.3.6, 1.3.8.7, 1.3.8.8, 1.3.8.9, 1.3.99.-, 1.3.99.3), encoded by k141_19_25.
- FAD + Stearoyl-CoA (n-C18:0CoA) <-> FADH2 + Trans-Octadec-2-enoyl-CoA in the cytosol. Acyl-CoA dehydrogenase (octadecanoyl-CoA), encoded by k141_19_25.
- Octadecenoyl-CoA (n-C18:1CoA) <-> Trans-Octadec-2-enoyl-CoA in the cytosol. 3-cis-2-trans-enoyl-CoA isomerase (EC 5.3.3.8), no gene assigned.
- Acetyl-CoA + Butanoyl-CoA <-> 3-Oxohexanoyl-CoA + CoA in the cytosol. Acetyl-CoA C-acyltransferase (butanoyl-CoA) (r) (EC 2.3.1.16, 2.3.1.9), no gene assigned.
- Butanoyl-CoA + FAD -> Crotonoyl-CoA + FADH2 in the cytosol. Acyl-CoA dehydrogenase (butanoyl-CoA) (EC 1.3.3.6, 1.3.8.1, 1.3.8.7, 1.3.99.-, 1.3.99.3), encoded by k141_19_25.
- Crotonoyl-CoA + FADH2 -> Butanoyl-CoA + FAD in the cytosol. Acyl-CoA dehydrogenase (butanoyl-CoA), encoded by k141_19_22 or k141_19_23 or k141_19_25.